One subsystem of KBase model GCF_001040945.1, a genome-scale metabolic model of Herbaspirillum seropedicae: 37 reactions and 28 genes.
The model file names no subsystems; reactions are grouped by the subsystem or pathway that their identifiers have in BiGG, VMH, KEGG or MetaCyc, so a group may be only a fragment of its pathway.

1. Uroporphyrinogen I carboxy-lyase, EC 4.1.1.37
   4 H+ + UroporphyrinogenI <-> 4 CO2 + CoproporphyrinogenI  (cytosol)
   Genes: hemE

2. S-Adenosyl-L-methionine:precorrin-4 C20-methyltransferase, EC 2.1.1.130
   S-Adenosyl-L-methionine + Precorrin 2 <-> S-Adenosyl-homocysteine + H+ + Precorrin 3A  (cytosol)
   Genes: cobI

3. cobalt-precorrin-4 methyltransferase, EC 2.1.1.133
   S-Adenosyl-L-methionine + Cobalt-precorrin 4 <-> S-Adenosyl-homocysteine + H+ + Cobalt-precorrin 5  (cytosol)
   Genes: cobM

4. S-adenosyl-L-methionine:precorrin-4 C11 methyltransferase, EC 2.1.1.133
   S-Adenosyl-L-methionine + Precorrin 4 <-> S-Adenosyl-homocysteine + H+ + Precorrin 5  (cytosol)
   Genes: cobM

5. S-Adenosyl-L-methionine:precorrin-3B C17-methyltransferase, EC 2.1.1.131
   S-Adenosyl-L-methionine + Precorrin 3B <-> S-Adenosyl-homocysteine + 2 H+ + Precorrin 4  (cytosol)
   Genes: cobJ

6. precorrin-3B C17-methyltransferase, EC 2.1.1.131
   S-Adenosyl-L-methionine + Cobalt-precorrin 3 <-> S-Adenosyl-homocysteine + Cobalt-precorrin 4  (cytosol)
   Genes: cobJ

7. 5-aminolevulinate hydro-lyase (adding 5-aminolevulinate and cyclizing; porphobilinogen-forming), EC 4.2.1.24
   2 5-Aminolevulinate -> 2 H2O + H+ + Porphobilinogen  (cytosol)
   Genes: hemB

8. porphobilinogen:(4-[2-carboxyethyl]-3-[carboxymethyl]pyrrol-2-yl)methyltransferase (hydrolysing), EC 2.5.1.61, 4.3.1.8
   H2O + 4 Porphobilinogen -> 4 NH3 + Hydroxymethylbilane  (cytosol)
   Genes: hemC

9. Hydroxymethylbilane hydro-lyase(cyclizing), EC 4.2.1.75
   Hydroxymethylbilane <-> H2O + UroporphyrinogenIII  (cytosol)
   Genes: ACP92_RS14615 and ACP92_RS14620

10. Uroporphyrinogen-III carboxy-lyase, EC 4.1.1.37
   4 H+ + UroporphyrinogenIII <-> 4 CO2 + CoproporphyrinogenIII  (cytosol)
   Genes: hemE

11. coproporphyrinogen-III:S-adenosyl-L-methionine oxidoreductase(decarboxylating), EC 1.3.98.3, 1.3.99.22
   2 S-Adenosyl-L-methionine + CoproporphyrinogenIII <-> 2 CO2 + 2 L-Methionine + ProtoporphyrinogenIX + 2 5'-Deoxyadenosine  (cytosol)
   Genes: hemN

12. Coproporphyrinogen:oxygen oxidoreductase(decarboxylating), EC 1.3.3.3
   O2 + 2 H+ + CoproporphyrinogenIII <-> 2 H2O + 2 CO2 + ProtoporphyrinogenIX  (cytosol)
   Genes: hemF

13. Protoporphyrinogen-IX:oxygen oxidoreductase, EC 1.3.3.4
   3 O2 + 2 ProtoporphyrinogenIX -> 6 H2O + 2 Protoporphyrin  (cytosol)

14. protoheme ferro-lyase (protoporphyrin-forming), EC 4.99.1.1
   Protoporphyrin + Fe2+ <-> Heme + 2 H+  (cytosol)
   Genes: hemH

15. protoheme IX farnesyltransferase, EC 2.5.1.-
   H2O + Heme + Farnesyldiphosphate <-> PPi + H+ + hemeO  (cytosol)
   Genes: cyoE

16. L-threonine-O-3-phosphate carboxy-lyase, EC 4.1.1.81
   H+ + L-Threonine phosphate -> CO2 + (R)-1-Aminopropan-2-yl phosphate  (cytosol)
   Genes: cobD

17. adenosylcobyric acid:(R)-1-aminopropan-2-yl phosphate ligase, EC 6.3.1.10
   ATP + (R)-1-Aminopropan-2-yl phosphate + Adenosylcobyric acid <-> ADP + Phosphate + H+ + Adenosyl cobinamide phosphate  (cytosol)
   Genes: ACP92_RS07565 and cbiB

18. Adenosyl cobinamide kinase, EC 2.7.1.156
   ATP + Adenosyl cobinamide <-> ADP + H+ + Adenosyl cobinamide phosphate  (cytosol)
   Genes: cobU

19. Adenosyl cobinamide phosphate guanyltransferase, EC 2.7.7.62
   GTP + Adenosyl cobinamide phosphate <-> PPi + H+ + Adenosylcobinamide-GDP  (cytosol)
   Genes: cobU

20. Adenosylcobalamin 5'-phosphate synthase, EC 2.7.8.26
   alpha-Ribazole + Adenosylcobinamide-GDP <-> H+ + GMP + Calomide  (cytosol)
   Genes: ACP92_RS09740

21. rxn04413, EC 2.7.1.156
   GTP + Adenosyl cobinamide <-> GDP + H+ + Adenosyl cobinamide phosphate  (cytosol)
   Genes: cobU

22. (S)-4-Amino-5-oxopentanoate 4,5-aminomutase, EC 5.4.3.8
   5-Aminolevulinate <-> L-Glutamate1-semialdehyde  (cytosol)
   Genes: hemL

23. L-glutamate-semialdehyde: NADP+ oxidoreductase(L-glutamyl-tRNA(Glu)-forming), EC 1.2.1.70
   NADPH + H+ + L-Glutamyl-tRNA-Glu <-> NADP + L-Glutamate1-semialdehyde + tRNA-Glu  (cytosol)
   Genes: hemA

24. L-Glutamate:tRNA(Glu) ligase (AMP-forming), EC 6.1.1.17, 6.1.1.24
   ATP + L-Glutamate + tRNA-Glu -> PPi + AMP + H+ + L-Glutamyl-tRNA-Glu  (cytosol)
   Genes: gltX

25. precorrin-8X methylmutase, EC 5.4.1.2, 5.4.99.60
   2 H+ + Cobalt-precorrin 8 <-> Cobyrinate  (cytosol)
   Genes: ACP92_RS13260

26. cob(II)yrinic acid-a,c-diamide:FMN oxidoreductase, EC 1.16.8.1
   FMNH2 + 2 Cob(II)yrinate diamide <-> FMN + 3 H+ + 2 Cob(I)yrinate diamide  (cytosol)
   Genes: bluB

27. ATP:cob(I)yrinic acid-a,c-diamide Cobeta-adenosyltransferase, EC 2.5.1.17
   ATP + H+ + Cob(I)yrinate diamide <-> Triphosphate + Adenosyl cobyrinate diamide  (cytosol)
   Genes: cobO

28. ATP:cobinamide Cobeta-adenosyltransferase, EC 2.5.1.17
   ATP + H+ + Cobinamide <-> Triphosphate + Adenosyl cobinamide  (cytosol)
   Genes: cobO

29. adenosylcobyric acid:(R)-1-aminopropan-2-ol ligase (ADP-forming), EC 6.3.1.10
   ATP + 1-Aminopropan-2-ol + Adenosylcobyric acid <-> ADP + Phosphate + H+ + Adenosyl cobinamide  (cytosol)
   Genes: ACP92_RS07565 and cbiB

30. adenosylcobyric acid synthase (glutamine-hydrolysing), EC 6.3.5.10
   4 H2O + 4 ATP + 4 L-Glutamine + Adenosyl cobyrinate diamide <-> 4 ADP + 4 Phosphate + 4 L-Glutamate + 4 H+ + Adenosylcobyric acid  (cytosol)
   Genes: ACP92_RS13195

31. Fe(II):oxygen oxidoreductase, EC 1.16.3.1
   O2 + 4 H+ + 4 Fe2+ <-> 2 H2O + 4 fe3  (cytosol)
   Genes: ACP92_RS22520 and ACP92_RS02145

32. Nicotinate-nucleotide:dimethylbenzimidazole phospho-D-ribosyltransferase, EC 2.4.2.21
   Nicotinate ribonucleotide + Dimethylbenzimidazole <-> H+ + Niacin + alpha-Ribazole 5'-phosphate  (cytosol)
   Genes: cobT

33. alpha-ribazole 5-phosphate phosphatase, EC 3.1.3.73
   H2O + alpha-Ribazole 5'-phosphate -> Phosphate + alpha-Ribazole  (cytosol)
   Genes: ACP92_RS09745

34. Precorrin 8X 11,12-methylmutase, EC 5.4.1.2, 5.4.99.61
   3 H+ + Precorrin 8 <-> Hydrogenobyrinate  (cytosol)
   Genes: ACP92_RS13260

35. S-Adenosyl-L-methionine:uroporphyrin-III C-methyltransferase, EC 1.3.1.76
   NAD + Precorrin 2 -> NADH + 2 H+ + Sirohydrochlorin  (cytosol)

36. sirohydrochlorin cobalt-lyase, EC 4.99.1.3
   Co2+ + Sirohydrochlorin <-> 2 H+ + Cobalt-precorrin 2  (cytosol)
   Genes: ACP92_RS13260

37. S-Adenosyl-L-methionine:uroporphyrin-III C-methyltransferase, EC 4.99.1.4
   Sirohydrochlorin + Fe2+ -> 2 H+ + Siroheme  (cytosol)

Genes: hemE, cobM, ACP92_RS07565, cbiB, cobI, hemC, ACP92_RS14615, ACP92_RS14620, cobO, gltX, hemB, cobD, cobU, hemL, ACP92_RS13195, ACP92_RS13260, hemN, cyoE, bluB, ACP92_RS09745, hemF, ACP92_RS09740, cobJ, ACP92_RS22520, ACP92_RS02145, cobT, hemA, hemH

Subsystem: Porphyrin and chlorophyll metabolism